1_BLASTP (AuReMe/MeneVal): ketogluconate metabolism
Organism: an organism or community that the file does not name
3 reactions and 5 genes.
The model file names no subsystems; reactions are grouped by the subsystem or pathway that their identifiers have in BiGG, VMH, KEGG or MetaCyc, so a group may be only a fragment of its pathway.

reaction | equation | compartment | EC | gene rule | PMID
2-ketogluconate reductase | NADPH + 2-keto-D-gluconate + H+ => NADP+ + D-gluconate | cytosol | - | c4372 | -
2,5-diketo-D-gluconic acid reductase A | NADP+ + 2-keto-D-gluconate <=> NADPH + 2,5-didehydro-D-gluconate + H+ | cytosol | - | (c3746) or (c0244) or (c0414) or (c0417) | -
2-dehydro-L-idonate:NADP+ 5-oxidoreductase | 2,5-didehydro-D-gluconate + H+ + NADPH => 2-keto-L-gulonate + NADP+ | cytosol | - | (c3746) or (c0244) | -